A KEGG organism pathway
Organism: Marvinbryantia formatexigens (Prokaryotes > Bacteria > Clostridia > Marvinbryantia)
Projected from a reference pathway through KEGG orthologs, so not all of it need apply to this organism.
Only part of this genome's gene assignments is listed here.

[Reaction sequence 1]
1. Oxaloacetate + Acetyl-CoA <=> Citrate. Citrate + CoA <=> Acetyl-CoA + H2O + Oxaloacetate (R00351, EC 2.3.3.1, 2.3.3.5). Catalysed by citrate synthase: NQ534_11820, NQ534_15020, NQ534_18320.
2. Citrate => Isocitrate. Citrate <=> cis-Aconitate + H2O (R01325, EC 4.2.1.3). Catalysed by aconitate hydratase: NQ534_10365. Then: Isocitrate <=> cis-Aconitate + H2O (R01900, EC 4.2.1.3). Catalysed by aconitate hydratase: NQ534_10365. Alternatively: Citrate <=> Isocitrate (R01324, EC 4.2.1.3). Catalysed by aconitate hydratase: NQ534_10365.
3. Isocitrate => 2-Oxoglutarate. Isocitrate + NADP+ <=> Oxalosuccinate + NADPH + H+ (R01899, EC 1.1.1.42). Catalysed by isocitrate dehydrogenase: NQ534_19390. Then: Oxalosuccinate <=> 2-Oxoglutarate + CO2 (R00268, EC 1.1.1.42). Catalysed by isocitrate dehydrogenase: NQ534_19390. Alternatively: Isocitrate + NADP+ <=> 2-Oxoglutarate + CO2 + NADPH + H+ (R00267, EC 1.1.1.42). Catalysed by isocitrate dehydrogenase: NQ534_19390.

[Reaction sequence 2]
1. L-Serine => O-Acetyl-L-serine. L-Serine + Acetyl-CoA <=> O-Acetyl-L-serine + CoA (R00586, EC 2.3.1.30). Catalysed by serine O-acetyltransferase: NQ534_07135.
2. O-Acetyl-L-serine + Hydrogen sulfide => L-Cysteine. O-Acetyl-L-serine + Hydrogen sulfide <=> L-Cysteine + Acetate (R00897, EC 2.5.1.47). Catalysed by cysteine synthase: cysK (NQ534_20125), cysK (NQ534_20460).

[Reaction sequence 3]
1. Acetyl-CoA <=> Acetyl phosphate. Acetyl-CoA + Orthophosphate <=> CoA + Acetyl phosphate (R00230, EC 2.3.1.8). Catalysed by phosphate acetyltransferase: pta (NQ534_18965); putative phosphotransacetylase: NQ534_13645.
2. Acetyl phosphate <=> Acetate. ATP + Acetate <=> ADP + Acetyl phosphate (R00315, EC 2.7.2.1). Catalysed by acetate kinase: NQ534_18970.

[Reaction sequence 4 (genes listed for only part of it)]
1. alpha-D-Glucose => alpha-D-Glucose 6-phosphate. ATP + alpha-D-Glucose <=> ADP + alpha-D-Glucose 6-phosphate (R01786, EC 2.7.1.2). Catalysed by glucokinase: NQ534_15680.
2. alpha-D-Glucose 6-phosphate <=> D-Fructose 6-phosphate (R13199, EC 5.3.1.9). Catalysed by glucose-6-phosphate isomerase: NQ534_11360.
3. D-Fructose 6-phosphate => D-Fructose 1,6-bisphosphate. ATP + D-Fructose 6-phosphate <=> ADP + D-Fructose 1,6-bisphosphate (R00756, EC 2.7.1.11). Catalysed by 6-phosphofructokinase 1: pfkA (NQ534_14770); ATP-dependent phosphofructokinase / diphosphate-dependent phosphofructokinase: NQ534_07875, NQ534_15425, NQ534_17800.
4. D-Fructose 1,6-bisphosphate <=> Glycerone phosphate + D-Glyceraldehyde 3-phosphate (R01068, EC 4.1.2.13). Catalysed by fructose-bisphosphate aldolase, class II: fba (NQ534_08690), NQ534_19285.
5. Glycerone phosphate <=> D-Glyceraldehyde 3-phosphate. D-Glyceraldehyde 3-phosphate <=> Glycerone phosphate (R01015, EC 5.3.1.1). Catalysed by triosephosphate isomerase (TIM): tpiA (NQ534_02605).
6. D-Glyceraldehyde 3-phosphate <=> 3-Phospho-D-glyceroyl phosphate. D-Glyceraldehyde 3-phosphate + Orthophosphate + NAD+ <=> 3-Phospho-D-glyceroyl phosphate + NADH + H+ (R01061, EC 1.2.1.12). Catalysed by glyceraldehyde 3-phosphate dehydrogenase (phosphorylating): gap (NQ534_02615).
7. 3-Phospho-D-glyceroyl phosphate <=> 3-Phospho-D-glycerate. ATP + 3-Phospho-D-glycerate <=> ADP + 3-Phospho-D-glyceroyl phosphate (R01512, EC 2.7.2.3). Catalysed by phosphoglycerate kinase: NQ534_02610.
8. 3-Phospho-D-glycerate <=> 2-Phospho-D-glycerate. 2-Phospho-D-glycerate <=> 3-Phospho-D-glycerate (R01518, EC 5.4.2.12). Catalysed by 2,3-bisphosphoglycerate-independent phosphoglycerate mutase: gpmI (NQ534_18635); 2,3-bisphosphoglycerate-independent phosphoglycerate mutase: NQ534_16455.
9. 2-Phospho-D-glycerate <=> Phosphoenolpyruvate. 2-Phospho-D-glycerate <=> Phosphoenolpyruvate + H2O (R00658, EC 4.2.1.11). Catalysed by enolase 1/2/3: eno (NQ534_18035), eno (NQ534_18645).
10. Phosphoenolpyruvate => Pyruvate. Reaction R00200.

[Reaction sequence 5 (genes listed for only part of it)]
1. CO2 + D-Ribulose 1,5-bisphosphate => 3-Phospho-D-glycerate. Reaction R00024.
2. 3-Phospho-D-glycerate <=> 3-Phospho-D-glyceroyl phosphate. Reaction R01512 (NQ534_02610), as in step 7 of reaction sequence 4.
3. 3-Phospho-D-glyceroyl phosphate <=> D-Glyceraldehyde 3-phosphate. Reaction R01061 (gap), as in step 6 of reaction sequence 4.
4. D-Glyceraldehyde 3-phosphate <=> Glycerone phosphate. Reaction R01015 (tpiA), as in step 5 of reaction sequence 4.
5. D-Glyceraldehyde 3-phosphate + Glycerone phosphate <=> D-Fructose 1,6-bisphosphate. Reaction R01068 (fba, NQ534_19285), as in step 4 of reaction sequence 4.
6. D-Fructose 1,6-bisphosphate => D-Fructose 6-phosphate. Reaction R00762.
7. D-Fructose 6-phosphate + D-Glyceraldehyde 3-phosphate <=> D-Erythrose 4-phosphate + D-Xylulose 5-phosphate (R01067, EC 2.2.1.1). Catalysed by transketolase: NQ534_07850, NQ534_07855.
8. D-Erythrose 4-phosphate + Glycerone phosphate => Sedoheptulose 1,7-bisphosphate. Sedoheptulose 1,7-bisphosphate <=> Glycerone phosphate + D-Erythrose 4-phosphate (R01829, EC 4.1.2.13). Catalysed by fructose-bisphosphate aldolase, class II: fba, NQ534_19285.
9. From the product of step 7: D-Erythrose 4-phosphate + D-Fructose 6-phosphate <=> Sedoheptulose 7-phosphate + D-Glyceraldehyde 3-phosphate. Reaction R08575.
10. From the product of step 8: Sedoheptulose 1,7-bisphosphate => Sedoheptulose 7-phosphate. Reaction R01845.
11. Sedoheptulose 7-phosphate + D-Glyceraldehyde 3-phosphate <=> D-Ribose 5-phosphate + D-Xylulose 5-phosphate (R01641, EC 2.2.1.1). Catalysed by transketolase: NQ534_07850, NQ534_07855.
12. D-Ribose 5-phosphate <=> D-Ribulose 5-phosphate (R01056, EC 5.3.1.6). Catalysed by ribose 5-phosphate isomerase B: rpiB (NQ534_07465).
13. From the product of step 11: D-Xylulose 5-phosphate <=> D-Ribulose 5-phosphate. D-Ribulose 5-phosphate <=> D-Xylulose 5-phosphate (R01529, EC 5.1.3.1). Catalysed by ribulose-phosphate 3-epimerase: rpe (NQ534_15570).
14. D-Ribulose 5-phosphate => D-Ribulose 1,5-bisphosphate. Reaction R01523.

[Reaction sequence 6 (genes listed for only part of it)]
1. CO2 <=> CO. CO + H2O + 2 Oxidized ferredoxin <=> CO2 + 2 Reduced ferredoxin + 2 H+ (R07157, EC 1.2.7.4). Catalysed by anaerobic carbon-monoxide dehydrogenase catalytic subunit: cooS (NQ534_19140).
2. From the substrate of step 1: CO2 => Formate. Reaction R00134 or R12754.
3. Formate + Tetrahydrofolate => 10-Formyltetrahydrofolate. Tetrahydrofolate + Formate + ATP <=> ADP + Orthophosphate + 10-Formyltetrahydrofolate (R00943, EC 6.3.4.3). Catalysed by formate--tetrahydrofolate ligase: NQ534_03785, NQ534_19180.
4. 10-Formyltetrahydrofolate => 5,10-Methenyltetrahydrofolate. 5,10-Methenyltetrahydrofolate + H2O <=> 10-Formyltetrahydrofolate + H+ (R01655, EC 3.5.4.9). Catalysed by methylenetetrahydrofolate dehydrogenase (NADP+) / methenyltetrahydrofolate cyclohydrolase: NQ534_19190; methenyltetrahydrofolate cyclohydrolase: NQ534_19185.
5. 5,10-Methenyltetrahydrofolate => 5,10-Methylenetetrahydrofolate. 5,10-Methylenetetrahydrofolate + NADP+ <=> 5,10-Methenyltetrahydrofolate + NADPH (R01220, EC 1.5.1.5). Catalysed by methylenetetrahydrofolate dehydrogenase (NADP+) / methenyltetrahydrofolate cyclohydrolase: NQ534_19190.
6. 5,10-Methylenetetrahydrofolate => 5-Methyltetrahydrofolate. 5-Methyltetrahydrofolate + NAD+ <=> 5,10-Methylenetetrahydrofolate + NADH + H+ (R07168, EC 1.5.1.54). Catalysed by methylenetetrahydrofolate reductase (NADH): NQ534_11980.
7. CO + 5-Methyltetrahydrofolate => Tetrahydrofolate + Acetyl-CoA. 5-Methyltetrahydrofolate + Co(I) corrinoid protein + H+ <=> Methyl-Co(III) corrinoid protein + Tetrahydrofolate (R02289, EC 2.1.1.258). Catalysed by 5-methyltetrahydrofolate corrinoid/iron sulfur protein methyltransferase: NQ534_07715, acsE (NQ534_19165). Then: Acetyl-CoA + Co(I) corrinoid protein + H+ <=> CO + Methyl-Co(III) corrinoid protein + CoA (R08433, EC 2.3.1.169). Catalysed by acetyl-CoA synthase: acsB (NQ534_19150). Alternatively: Tetrahydrofolate + Acetyl-CoA <=> 5-Methyltetrahydrofolate + CoA + CO (R10243, EC 2.1.1.258, 2.3.1.169). Catalysed by acetyl-CoA decarbonylase/synthase, CODH/ACS complex subunit delta: acsD (NQ534_19155); acetyl-CoA decarbonylase/synthase, CODH/ACS complex subunit gamma: acsC (NQ534_19160); acetyl-CoA synthase: acsB; 5-methyltetrahydrofolate corrinoid/iron sulfur protein methyltransferase: NQ534_07715, acsE.

[Reaction sequence 7 (genes listed for only part of it)]
1. D-Gluconic acid => 2-Dehydro-3-deoxy-D-gluconate. Reaction R01538.
2. 2-Dehydro-3-deoxy-D-gluconate => 2-Dehydro-3-deoxy-6-phospho-D-gluconate. ATP + 2-Dehydro-3-deoxy-D-gluconate <=> ADP + 2-Dehydro-3-deoxy-6-phospho-D-gluconate (R01541, EC 2.7.1.45). Catalysed by 2-dehydro-3-deoxygluconokinase: NQ534_06530, NQ534_11915.
3. 2-Dehydro-3-deoxy-6-phospho-D-gluconate <=> D-Glyceraldehyde 3-phosphate + Pyruvate (R05605, EC 4.1.2.14). Catalysed by 2-dehydro-3-deoxyphosphogluconate aldolase / (4S)-4-hydroxy-2-oxoglutarate aldolase: NQ534_17160.
4. D-Glyceraldehyde 3-phosphate <=> 3-Phospho-D-glyceroyl phosphate. Reaction R01061 (gap), as in step 6 of reaction sequence 4.
5. 3-Phospho-D-glyceroyl phosphate <=> 3-Phospho-D-glycerate. Reaction R01512 (NQ534_02610), as in step 7 of reaction sequence 4.

[Reaction sequence 8 (genes listed for only part of it)]
1. 3-Phospho-D-glycerate => 3-Phosphonooxypyruvate. 3-Phospho-D-glycerate + NAD+ <=> 3-Phosphonooxypyruvate + NADH + H+ (R01513, EC 1.1.1.95). Catalysed by D-3-phosphoglycerate dehydrogenase / 2-oxoglutarate reductase: NQ534_20190.
2. 3-Phosphonooxypyruvate => O-Phospho-L-serine. O-Phospho-L-serine + 2-Oxoglutarate <=> 3-Phosphonooxypyruvate + L-Glutamate (R04173, EC 2.6.1.52). Catalysed by phosphoserine aminotransferase: serC (NQ534_20195).
3. O-Phospho-L-serine => L-Serine. Reaction R00582.

[Further reactions]
Acetyl-CoA => Malonyl-CoA. ATP + Acetyl-CoA + HCO3- <=> ADP + Orthophosphate + Malonyl-CoA (R00742, EC 6.4.1.2). Catalysed by acetyl-CoA carboxylase, biotin carboxylase subunit: accC (NQ534_11320); acetyl-CoA carboxylase carboxyl transferase subunit alpha: NQ534_11330; acetyl-CoA carboxylase carboxyl transferase subunit beta: accD (NQ534_11325).
Fumarate <=> (S)-Malate. (S)-Malate <=> Fumarate + H2O (R01082, EC 4.2.1.2). Catalysed by fumarate hydratase subunit alpha: NQ534_19245; fumarate hydratase subunit beta: NQ534_19250.
Acetyl-CoA <=> Pyruvate. 2 Reduced ferredoxin + Acetyl-CoA + CO2 + 2 H+ <=> 2 Oxidized ferredoxin + Pyruvate + CoA (R01196, EC 1.2.7.1). Catalysed by pyruvate-ferredoxin/flavodoxin oxidoreductase: nifJ (NQ534_15310).
Acetyl-CoA <=> Pyruvate. Pyruvate + CoA + Oxidized flavodoxin <=> Acetyl-CoA + CO2 + Reduced flavodoxin (R10866, EC 1.2.8.1). Catalysed by pyruvate-ferredoxin/flavodoxin oxidoreductase: nifJ.
Pyruvate => Phosphoenolpyruvate. ATP + Pyruvate + Orthophosphate <=> AMP + Phosphoenolpyruvate + Diphosphate (R00206, EC 2.7.9.1). Catalysed by pyruvate, orthophosphate dikinase: ppdK (NQ534_05345).
Glycine => L-Serine. 5,10-Methylenetetrahydrofolate + Glycine + H2O <=> Tetrahydrofolate + L-Serine (R00945, EC 2.1.2.1). Catalysed by glycine hydroxymethyltransferase: NQ534_12990.
(S)-Malate <=> Pyruvate. (S)-Malate + NAD+ <=> Pyruvate + CO2 + NADH + H+ (R00214, EC 1.1.1.38). Catalysed by malate dehydrogenase (oxaloacetate-decarboxylating): NQ534_04040.
Coenzyme M 7-mercaptoheptanoylthreonine-phosphate heterodisulfide => Coenzyme B + Coenzyme M. Coenzyme B + Coenzyme M + 2 Oxidized ferredoxin <=> Coenzyme M 7-mercaptoheptanoylthreonine-phosphate heterodisulfide + 2 Reduced ferredoxin + 2 H+ (R11931, EC 1.8.7.3). Catalysed by heterodisulfide reductase subunit A2: NQ534_19210; heterodisulfide reductase subunit B2: NQ534_19200; heterodisulfide reductase subunit C2: NQ534_19205.
Coenzyme M 7-mercaptoheptanoylthreonine-phosphate heterodisulfide => Coenzyme B + Coenzyme M. Coenzyme B + Coenzyme M + 2 Coenzyme F420 + 2 Reduced ferredoxin + 2 H+ <=> Coenzyme M 7-mercaptoheptanoylthreonine-phosphate heterodisulfide + 2 Reduced coenzyme F420 + 2 Oxidized ferredoxin (R11928, EC 1.8.98.4). Catalysed by heterodisulfide reductase subunit A2: NQ534_19210; heterodisulfide reductase subunit B2: NQ534_19200; heterodisulfide reductase subunit C2: NQ534_19205.
Coenzyme M 7-mercaptoheptanoylthreonine-phosphate heterodisulfide => Coenzyme B + Coenzyme M. Coenzyme B + Coenzyme M + 2 Reduced ferredoxin + 2 H+ <=> Coenzyme M 7-mercaptoheptanoylthreonine-phosphate heterodisulfide + 2 Oxidized ferredoxin + 2 Hydrogen (R11943, EC 1.8.98.5). Catalysed by heterodisulfide reductase subunit A2: NQ534_19210; heterodisulfide reductase subunit B2: NQ534_19200; heterodisulfide reductase subunit C2: NQ534_19205; F420-non-reducing hydrogenase iron-sulfur subunit: NQ534_19215.
Coenzyme M 7-mercaptoheptanoylthreonine-phosphate heterodisulfide => Coenzyme B + Coenzyme M. Coenzyme B + Coenzyme M + 2 Reduced ferredoxin + 2 CO2 + 2 H+ <=> Coenzyme M 7-mercaptoheptanoylthreonine-phosphate heterodisulfide + 2 Oxidized ferredoxin + 2 Formate (R11944, EC 1.8.98.6). Catalysed by formate dehydrogenase (coenzyme F420) beta subunit: NQ534_19220; heterodisulfide reductase subunit A2: NQ534_19210; heterodisulfide reductase subunit B2: NQ534_19200; heterodisulfide reductase subunit C2: NQ534_19205; F420-non-reducing hydrogenase iron-sulfur subunit: NQ534_19215.
Acetyl-CoA => 5-Methyl-5,6,7,8-tetrahydromethanopterin. Acetyl-CoA + 5,6,7,8-Tetrahydromethanopterin <=> CoA + 5-Methyl-5,6,7,8-tetrahydromethanopterin + CO (R09096). Catalysed by acetyl-CoA decarbonylase/synthase, CODH/ACS complex subunit delta: acsD; acetyl-CoA decarbonylase/synthase, CODH/ACS complex subunit gamma: acsC.
Oxaloacetate => Phosphoenolpyruvate. ATP + Oxaloacetate <=> ADP + Phosphoenolpyruvate + CO2 (R00341, EC 4.1.1.49). Catalysed by phosphoenolpyruvate carboxykinase (ATP): pckA (NQ534_18460).
CO => Acetyl-CoA. Acetyl-CoA + Tetrahydrosarcinapterin <=> CoA + 5-Methyl-H4SPT + CO (R10219). Catalysed by acetyl-CoA decarbonylase/synthase, CODH/ACS complex subunit delta: acsD; acetyl-CoA decarbonylase/synthase, CODH/ACS complex subunit gamma: acsC.
D-Ribose 5-phosphate <=> 5-Phospho-alpha-D-ribose 1-diphosphate. ATP + D-Ribose 5-phosphate <=> AMP + 5-Phospho-alpha-D-ribose 1-diphosphate (R01049, EC 2.7.6.1). Catalysed by ribose-phosphate pyrophosphokinase: NQ534_13740, NQ534_19085.
alpha-D-Glucose 6-phosphate <=> beta-D-Fructose 6-phosphate (R02740, EC 5.3.1.9). Catalysed by glucose-6-phosphate isomerase: NQ534_11360.
L-Serine => Ammonia + Pyruvate. L-Serine <=> Pyruvate + Ammonia (R00220, EC 4.3.1.17, 4.3.1.19). Catalysed by L-serine dehydratase: sdaAA (NQ534_06670), sdaAB (NQ534_06675); threonine dehydratase: ilvA (NQ534_19015).
Ammonia => Carbamoyl phosphate. ATP + Ammonia + HCO3- <=> ADP + Carbamoyl phosphate + H2O (R00150, EC 2.7.2.2). Catalysed by carbamate kinase: NQ534_00150.
Formate => CO2. Formate + Coenzyme F420 <=> CO2 + Reduced coenzyme F420 (R10797, EC 1.17.98.3). Catalysed by formate dehydrogenase (coenzyme F420) beta subunit: NQ534_19220.

[Other genes on the map]
NQ534_11975: methylenetetrahydrofolate reductase C-terminal domain-containing protein [K25007]
rsxC (NQ534_11970): electron transport complex subunit RsxC [K25008; EC 7.-.-.-]

This pathway is Carbon metabolism - Marvinbryantia formatexigens.
KEGG pathway mfor01200
Class: Pathway map

[Modules complete in this genome]
Cysteine biosynthesis, serine => cysteine (M00021)
Citrate cycle, first carbon oxidation, oxaloacetate => 2-oxoglutarate (M00010)
PRPP biosynthesis, ribose-5P => PRPP (M00005)
Phosphate acetyltransferase-acetate kinase pathway, acetyl-CoA => acetate (M00579)
Pyruvate oxidation, pyruvate => acetyl-CoA (M00307)
